iMAC868 (jplfaria/play): Alternate Carbon Metabolism
Organism: Methanosarcina acetivorans C2A
19 reactions and 29 genes.
The model file names no subsystems; reactions are grouped by the subsystem or pathway that their identifiers have in BiGG, VMH, KEGG or MetaCyc, so a group may be only a fragment of its pathway.

1. Deoxyribokinase (DRBK), EC 2.7.1.15
   ATP C10H12N5O13P3 + Deoxyribose C5H10O4 => H+ + 2-Deoxy-D-ribose 5-phosphate + ADP C10H12N5O10P2  (cytosol)
   Genes: MA_RS07130 [MA1373]

2. L-fuculose 1-phosphate aldolase (FCLPA), EC 4.1.2.17
   L-Fuculose 1-phosphate => L-Lactaldehyde + Dihydroxyacetone phosphate  (cytosol)
   Genes: MA_RS01405 [MA0263]

3. alkaline phosphatase (ALKP), EC 3.1.3, 3.1.3.1, 3.1.3.2
   Dihydroxyacetone phosphate + H2O => Dihydroxyacetone + Phosphate  (cytosol)
   Genes: MA_RS22765 [MA4354]

4. mannose-6-phosphate isomerase (MAN6PI), EC 5.3.1.8
   D-Mannose 6-phosphate <=> D-Fructose 6-phosphate  (cytosol)
   Genes: MA_RS12350 [MA2381] or MA_RS19690 [MA3781]

5. glycogen synthase (UDPGlc) (GLCS2)
   UDPglucose => UDP C9H11N2O12P2 + H+ + Glycogen C6H10O5  (cytosol)
   Genes: MA_RS19175 [MA3679]

6. glucan 1,4-alpha-glucosidase (GLCGSD)
   H2O + Glycogen C6H10O5 => D-Glucose  (cytosol)
   Genes: (MA_RS06190 [MA1190] or MA_RS21140 [MA4050]) or glgX [MA2000]

7. phosphomannomutase (PMANM), EC 5.4.2.8
   D-Mannose 6-phosphate <=> D-Mannose 1-phosphate  (cytosol)
   Genes: (glmM [MA0241] or glmM [MA2665] or glmM [MA3024]) or (glmM [MA0241] or glmM [MA2665] or glmM [MA3024])

8. hexokinase (D-fructose:ATP) (HEX7), EC 2.7.1.1, 2.7.1.4
   D-Fructose + ATP C10H12N5O13P3 => ADP C10H12N5O10P2 + D-Fructose 6-phosphate + H+  (cytosol)
   Genes: MA_RS09585 [MA1840]

9. Propionate kinase (PPAKr), EC 2.7.2.15
   ADP C10H12N5O10P2 + Propanoyl phosphate => Propionate (n-C3:0) + ATP C10H12N5O13P3  (cytosol)
   Genes: MA_RS18805 [MA3606]

10. arginine deiminase (ARGDr), EC 3.5.3.6
   H2O + L-Arginine <=> L-Citrulline + Ammonium  (cytosol)
   Genes: MA_RS04135 [MA0792]

11. phenylacetate-CoA ligase (PACCOAL), EC 6.2.1.30
   CoA + Phenylacetic acid + ATP C10H12N5O13P3 => Phenylacetyl-CoA + Diphosphate + AMP C10H12N5O7P  (cytosol)
   Genes: MA_RS08960 [MA1725] or MA_RS11640 [MA2244] or MA_RS20100 [MA3853]

12. ribokinase (RBK), EC 2.7.1.15
   D-Ribose + ATP C10H12N5O13P3 => ADP C10H12N5O10P2 + H+ + Alpha-D-Ribose 5-phosphate  (cytosol)
   Genes: MA_RS07130 [MA1373]

13. aldehyde dehydrogenase (acetaldehyde, NAD) (ALDD2x), EC 1.2.1.3, 1.2.1.5
   H2O + NAD+ + Acetaldehyde => 2 H+ + NADH + Acetate  (cytosol)
   Genes: MA_RS03690 [MA0705] or MA_RS07045 [MA1355] or MA_RS15015 [MA2860] or MA_RS21285 [MA4079]

14. Phosphoglycolate phosphatase (PGLYCP), EC 3.1.3.18
   2-Phosphoglycolate + H2O => Glycolate C2H3O3 + Phosphate  (cytosol)
   Genes: MA_RS07080 [MA1363] or MA_RS15550 [MA2967] or MA_RS18510 [MA3544]

15. UDPglucose 4-epimerase (UDPG4E), EC 5.1.3.2
   UDPglucose <=> UDPgalactose  (cytosol)
   Genes: MA_RS06165 [MA1185] or MA_RS23290 [MA4460] or MA_RS23310 [MA4464]

16. phosphoglucomutase (PGMT), EC 5.4.2.2, 5.4.2.5, 5.4.2.8
   D-Glucose 1-phosphate <=> D-Glucose 6-phosphate  (cytosol)
   Genes: MA_RS02360 [MA0451] or glmM [MA2665]

17. Glycerol dehydrogenase (GLYCDx), EC 1.1.1.6
   NAD+ + Glycerol => H+ + NADH + Dihydroxyacetone  (cytosol)
   Genes: MA_RS03100 [MA0591]

18. Hydroxypyruvate reductase (NADPH) (HPYRRy), EC 1.1.1, 1.1.1.79, 1.1.1.81
   H+ + NADPH + Hydroxypyruvate => glyc_R + NADP+  (cytosol)
   Genes: MA_RS06920 [MA1334]

19. Hydroxypyruvate reductase (NADH) (HPYRRx), EC 1.1.1.26, 1.1.1.29, 1.1.1.81
   NADH + H+ + Hydroxypyruvate => glyc_R + NAD+  (cytosol)
   Genes: MA_RS06920 [MA1334]